# Metabolic pathways - Afipia carboxidovorans OM5 (Goettingen) (part 5 of 7)
KEGG pathway ocg01100
Organism: Afipia carboxidovorans OM5 (Goettingen) (Prokaryotes > Bacteria > Alphaproteobacteria > Afipia)
Genes are placed on KEGG's reference pathway by orthology. The organism may not use every step.

Further reactions:
- (S)-Methylmalonyl-CoA <=> (R)-Methylmalonyl-CoA. (R)-Methylmalonyl-CoA <=> (S)-Methylmalonyl-CoA (R02765, EC 5.1.99.1). Catalysed by methylmalonyl-CoA/ethylmalonyl-CoA epimerase: OCA5_c20820.
- 4-Hydroxybutyryl-CoA <=> Crotonoyl-CoA. 4-Hydroxybutyryl-CoA <=> Crotonoyl-CoA + H2O (R10782, EC 4.2.1.120). Catalysed by 4-hydroxybutyryl-CoA dehydratase / vinylacetyl-CoA-Delta-isomerase: hbaB (OCA5_c17860).
- Catechol <=> 2-Hydroxymuconate semialdehyde. Catechol + Oxygen <=> 2-Hydroxymuconate semialdehyde (R00816, EC 1.13.11.2). Catalysed by catechol 2,3-dioxygenase: OCA5_c33120.
- 2-Hydroxymuconate <=> gamma-Oxalocrotonate (R03966, EC 5.3.2.6). Catalysed by 4-oxalocrotonate tautomerase: OCA5_c08920.
- 4-Methylcatechol <=> 2-Hydroxy-5-methyl-cis,cis-muconic semialdehyde. 4-Methylcatechol + Oxygen <=> 2-Hydroxy-5-methyl-cis,cis-muconic semialdehyde (R05295, EC 1.13.11.2). Catalysed by catechol 2,3-dioxygenase: OCA5_c33120.
- 2-Hydroxy-5-methyl-cis,cis-muconate <=> 2-Oxo-5-methyl-cis-muconate (R05389, EC 5.3.2.6). Catalysed by 4-oxalocrotonate tautomerase: OCA5_c08920.
- 3-Oxo-OPC8-CoA <=> OPC6-CoA. OPC6-CoA + Acetyl-CoA <=> CoA + 3-Oxo-OPC8-CoA (R07891, EC 2.3.1.16). Catalysed by acetyl-CoA acyltransferase: fadA1.
- 3-Oxo-OPC6-CoA <=> OPC4-CoA. OPC4-CoA + Acetyl-CoA <=> CoA + 3-Oxo-OPC6-CoA (R07895, EC 2.3.1.16). Catalysed by acetyl-CoA acyltransferase: fadA1.
- 3-Oxo-OPC4-CoA <=> (+)-7-Isojasmonic acid CoA. (+)-7-Isojasmonic acid CoA + Acetyl-CoA <=> CoA + 3-Oxo-OPC4-CoA (R07899, EC 2.3.1.16). Catalysed by acetyl-CoA acyltransferase: fadA1.
- Acetoacetyl-CoA <=> (R)-3-Hydroxybutanoyl-CoA. (R)-3-Hydroxybutanoyl-CoA + NADP+ <=> Acetoacetyl-CoA + NADPH + H+ (R01977, EC 1.1.1.36). Catalysed by acetoacetyl-CoA reductase: phbB1 (OCA5_c04040), phbB2 (OCA5_c30870).
- (2S)-Ethylmalonyl-CoA <=> (2R)-Ethylmalonyl-CoA (R09979, EC 5.1.99.1). Catalysed by methylmalonyl-CoA/ethylmalonyl-CoA epimerase: OCA5_c20820.
- 2-Oxoglutarate <=> L-Glutamate. L-Glutamate + NADP+ + H2O <=> 2-Oxoglutarate + Ammonia + NADPH + H+ (R00248, EC 1.4.1.13, 1.4.1.4). Catalysed by glutamate dehydrogenase (NADP+): gdh (OCA5_c10460); glutamate synthase (NADPH) large chain: gltB (OCA5_c30170); glutamate synthase (NADPH) small chain: gltD (OCA5_c30180).
- 5'-Methylthioadenosine <=> 5-Methylthio-D-ribose. 5'-Methylthioadenosine + H2O <=> Adenine + 5-Methylthio-D-ribose (R01401, EC 3.2.2.9). Catalysed by adenosylhomocysteine nucleosidase: OCA5_c06030.
- 5'-Methylthioadenosine <=> S-Methyl-5-thio-D-ribose 1-phosphate. 5'-Methylthioadenosine + Orthophosphate <=> Adenine + S-Methyl-5-thio-D-ribose 1-phosphate (R01402, EC 2.4.2.28). Catalysed by purine-nucleoside/S-methyl-5'-thioadenosine phosphorylase / adenosine deaminase: OCA5_c09140.
- Geranylgeranyl diphosphate <=> Prephytoene diphosphate. 2 Geranylgeranyl diphosphate <=> Diphosphate + Prephytoene diphosphate (R02065, EC 2.5.1.32). Catalysed by 15-cis-phytoene synthase: OCA5_c17800.
- Prephytoene diphosphate <=> 15-cis-Phytoene. Prephytoene diphosphate <=> Diphosphate + 15-cis-Phytoene (R04218, EC 2.5.1.32). Catalysed by 15-cis-phytoene synthase: OCA5_c17800.
- trans-Anhydromevalonate 5-phosphate <=> Isopentenyl phosphate. trans-Anhydromevalonate 5-phosphate <=> Isopentenyl phosphate + CO2 (R12895, EC 4.1.1.126). Catalysed by flavin prenyltransferase: OCA5_c19980.
- Phosphoenolpyruvate <=> Pyruvate. ATP + Pyruvate <=> ADP + Phosphoenolpyruvate (R00200, EC 2.7.1.40). Catalysed by pyruvate kinase: ttuE (OCA5_c15030), pyk (OCA5_c28810).
- 5-Oxopentanoate <=> Glutarate. 5-Oxopentanoate + NAD+ + H2O <=> Glutarate + NADH + H+ (R02401, EC 1.2.1.20). Catalysed by succinate-semialdehyde dehydrogenase / glutarate-semialdehyde dehydrogenase: gabD (OCA5_c10270).
- Glutarate <=> Glutaryl-CoA. Glutarate + Succinyl-CoA <=> Glutaryl-CoA + Succinate (R13035, EC 2.8.3.-). Catalysed by glutaryl-CoA transferase: OCA5_c29580.
- Glutaryl-CoA <=> Crotonoyl-CoA. Glutaryl-CoA + Electron-transferring flavoprotein <=> Crotonoyl-CoA + Reduced electron-transferring flavoprotein + CO2 (R02488, EC 1.3.8.6). Catalysed by glutaryl-CoA dehydrogenase: gcdh (OCA5_c11630).
- Hydrogenobyrinate a,c diamide <=> Cob(II)yrinate a,c diamide. Hydrogenobyrinate a,c diamide + Cobalt ion + ATP + H2O <=> Cob(II)yrinate a,c diamide + Orthophosphate + ADP + H+ (R05227, EC 6.6.1.2). Catalysed by cobaltochelatase CobS: cobS (OCA5_c04370); cobaltochelatase CobT: cobT1 (OCA5_c04380), cobT2 (OCA5_c23580).
- Demethylmenaquinol <=> Menaquinol. Demethylmenaquinol + S-Adenosyl-L-methionine <=> Menaquinol + S-Adenosyl-L-homocysteine (R09736, EC 2.1.1.163). Catalysed by demethylmenaquinone methyltransferase / 2-methoxy-6-polyprenyl-1,4-benzoquinol methylase: ubiE.
- 2-Polyprenyl-6-methoxyphenol <=> 2-Methoxy-6-all-trans-polyprenyl-1,4-benzoquinol. 2-Polyprenyl-6-methoxyphenol + Oxygen <=> 2-Methoxy-6-all-trans-polyprenyl-1,4-benzoquinol + H2O (R12658, EC 1.14.13.-). Catalysed by 2-octaprenyl-6-methoxyphenol hydroxylase: OCA5_c01790, OCA5_c18290.
- Cob(II)yrinate a,c diamide <=> Adenosyl cobyrinate a,c diamide. 2 ATP + 2 Cob(II)yrinate a,c diamide + [Reduced NADPH---hemoprotein reductase] <=> 2 Triphosphate + 2 Adenosyl cobyrinate a,c diamide + [Oxidized NADPH---hemoprotein reductase] (R12184, EC 2.5.1.17). Catalysed by cob(I)alamin adenosyltransferase: OCA5_c31990.
- 5-Carboxy-2-pentenoyl-CoA <=> (3S)-3-Hydroxyadipyl-CoA. 5-Carboxy-2-pentenoyl-CoA + H2O <=> (3S)-3-Hydroxyadipyl-CoA (R06942, EC 4.2.1.17). Catalysed by 3-hydroxyacyl-CoA dehydrogenase / enoyl-CoA hydratase / 3-hydroxybutyryl-CoA epimerase: fadJ.
- (3S)-3-Hydroxyadipyl-CoA <=> 3-Oxoadipyl-CoA. (3S)-3-Hydroxyadipyl-CoA + NAD+ <=> 3-Oxoadipyl-CoA + NADH + H+ (R06941, EC 1.1.1.157, 1.1.1.35). Catalysed by 3-hydroxybutyryl-CoA dehydrogenase: hbdA (OCA5_c31960); 3-hydroxyacyl-CoA dehydrogenase / enoyl-CoA hydratase / 3-hydroxybutyryl-CoA epimerase: fadJ.
- 3-Oxoadipyl-CoA <=> Succinyl-CoA. Succinyl-CoA + Acetyl-CoA <=> CoA + 3-Oxoadipyl-CoA (R00829, EC 2.3.1.16). Catalysed by acetyl-CoA acyltransferase: fadA1.
- Coproporphyrin III <=> Fe-coproporphyrin III. Fe-coproporphyrin III + 2 H+ <=> Coproporphyrin III + Fe2+ (R11329, EC 4.99.1.9). Catalysed by protoporphyrin/coproporphyrin ferrochelatase: hemH.
- L-Leucine <=> 4-Methyl-2-oxopentanoate. L-Leucine + 2-Oxoglutarate <=> 4-Methyl-2-oxopentanoate + L-Glutamate (R01090, EC 2.6.1.42). Catalysed by branched-chain amino acid aminotransferase: ilvE, OCA5_c27500.
- Oxaloacetate <=> L-Aspartate. L-Aspartate + 2-Oxoglutarate <=> Oxaloacetate + L-Glutamate (R00355, EC 2.6.1.1). Catalysed by aspartate aminotransferase: aatA (OCA5_c09360).
- Glycine <=> 5-Aminolevulinate. Succinyl-CoA + Glycine <=> 5-Aminolevulinate + CoA + CO2 (R00830, EC 2.3.1.37). Catalysed by 5-aminolevulinate synthase: hemA (OCA5_c32440).
- Anthraniloyl-CoA <=> 2-Methylquinolin-4-ol. Anthraniloyl-CoA + 2 Malonyl-CoA <=> 2-Methylquinolin-4-ol + 3 CO2 + 3 CoA (R12049, EC 2.3.1.-). Catalysed by acyl carrier protein: acpP (OCA5_c16760).
- Indoleglycerol phosphate <=> Indole. Indoleglycerol phosphate <=> Indole + D-Glyceraldehyde 3-phosphate (R02340, EC 4.2.1.20). Catalysed by tryptophan synthase alpha chain: trpA; tryptophan synthase beta chain: trpB.
- Acetate <=> Acetyl-CoA. ATP + Acetate + CoA <=> AMP + Diphosphate + Acetyl-CoA (R00235, EC 6.2.1.1). Catalysed by acetyl-CoA synthetase: acsA (OCA5_c01950).
- 5,10-Methylenetetrahydrofolate <=> 5-Methyltetrahydrofolate. 5-Methyltetrahydrofolate + NAD+ <=> 5,10-Methylenetetrahydrofolate + NADH + H+ (R07168, EC 1.5.1.54). Catalysed by methylenetetrahydrofolate reductase (NADH): metF (OCA5_c06940).
- 2-trans,6-trans-Farnesal <=> Farnesoic acid. 2-trans,6-trans-Farnesal + NAD+ + H2O <=> Farnesoic acid + NADH + H+ (R08146, EC 1.2.1.3). Catalysed by aldehyde dehydrogenase (NAD+): dhaS.
- 3-Ureidopropionate <=> beta-Alanine. 3-Ureidopropionate + H2O <=> beta-Alanine + CO2 + Ammonia (R00905, EC 3.5.1.6). Catalysed by beta-ureidopropionase / N-carbamoyl-L-amino-acid hydrolase: amaB (OCA5_c13690).
- (R)-3-Ureidoisobutyrate <=> (R)-3-Amino-2-methylpropanoate. (R)-3-Ureidoisobutyrate + H2O <=> (R)-3-Amino-2-methylpropanoate + CO2 + Ammonia (R04666, EC 3.5.1.6). Catalysed by beta-ureidopropionase / N-carbamoyl-L-amino-acid hydrolase: amaB.
- Nicotinate <=> 6-Hydroxynicotinate. Nicotinate + H2O + 2 Ferricytochrome <=> 6-Hydroxynicotinate + 2 Ferrocytochrome + 2 H+ (R09473, EC 1.17.2.1). Catalysed by nicotinate dehydrogenase subunit A: OCA5_c06290; nicotinate dehydrogenase subunit B: OCA5_c06300.
- L-Threonine <=> 2-Oxobutanoate. L-Threonine <=> 2-Oxobutanoate + Ammonia (R00996, EC 4.3.1.19). Catalysed by threonine dehydratase: OCA5_c26290.
- S-Adenosyl-L-homocysteine <=> S-Ribosyl-L-homocysteine. S-Adenosyl-L-homocysteine + H2O <=> S-Ribosyl-L-homocysteine + Adenine (R00194, EC 3.2.2.9). Catalysed by adenosylhomocysteine nucleosidase: OCA5_c06030.
- 7,8-Dihydroneopterin 3'-triphosphate <=> 6-Pyruvoyltetrahydropterin. 7,8-Dihydroneopterin 3'-triphosphate <=> 6-Pyruvoyltetrahydropterin + Triphosphate (R04286, EC 4.2.3.12). Catalysed by 6-pyruvoyltetrahydropterin/6-carboxytetrahydropterin synthase: OCA5_c10910.
- Ammonia <=> L-Glutamine. ATP + L-Glutamate + Ammonia <=> ADP + Orthophosphate + L-Glutamine (R00253, EC 6.3.1.2). Catalysed by glutamine synthetase: glnA (OCA5_c21170).
- (2R)-3-Sulfolactate <=> 3-Sulfopyruvate. (2R)-3-Sulfolactate + NAD+ <=> 3-Sulfopyruvate + NADH + H+ (R07136, EC 1.1.1.37). Catalysed by malate dehydrogenase: mdh.
- L-Tyrosine <=> 3-(4-Hydroxyphenyl)pyruvate. L-Tyrosine + 2-Oxoglutarate <=> 3-(4-Hydroxyphenyl)pyruvate + L-Glutamate (R00734, EC 2.6.1.1, 2.6.1.9). Catalysed by aspartate aminotransferase: aatA; histidinol-phosphate aminotransferase: hisC.
- 3-Oxopropanoate <=> Acetyl-CoA. 3-Oxopropanoate + CoA + NAD+ <=> Acetyl-CoA + CO2 + NADH + H+ (R00705, EC 1.2.1.18, 1.2.1.27). Catalysed by malonate-semialdehyde dehydrogenase (acetylating) / methylmalonate-semialdehyde dehydrogenase: iolA (OCA5_c06330), mmsA (OCA5_c11920).
- 3-Oxopropanoate <=> Acetyl-CoA. 3-Oxopropanoate + CoA + NADP+ <=> Acetyl-CoA + CO2 + NADPH + H+ (R00706, EC 1.2.1.18). Catalysed by malonate-semialdehyde dehydrogenase (acetylating) / methylmalonate-semialdehyde dehydrogenase: iolA, mmsA.
- Acetoacetate <=> (R)-3-Hydroxybutanoate. (R)-3-Hydroxybutanoate + NAD+ <=> Acetoacetate + NADH + H+ (R01361, EC 1.1.1.30). Catalysed by 3-hydroxybutyrate dehydrogenase: bdhA (OCA5_c07400).
- L-Serine <=> Pyruvate. L-Serine <=> Pyruvate + Ammonia (R00220, EC 4.3.1.19). Catalysed by threonine dehydratase: OCA5_c26290.
- 3-Aminopropanal <=> beta-Alanine. 3-Aminopropanal + NAD+ + H2O <=> beta-Alanine + NADH + H+ (R00904, EC 1.2.1.3). Catalysed by aldehyde dehydrogenase (NAD+): dhaS.
- 8-Amino-7-(carboxyamino)nonanoate <=> Dethiobiotin. 8-Amino-7-(carboxyamino)nonanoate + ATP <=> Dethiobiotin + ADP + Orthophosphate (R12934, EC 6.3.3.3). Catalysed by dethiobiotin synthetase: bioD.
- D-Glucose 1-phosphate <=> CDP-glucose. CTP + D-Glucose 1-phosphate <=> Diphosphate + CDP-glucose (R00956, EC 2.7.7.33). Catalysed by glucose-1-phosphate cytidylyltransferase: rfbF (OCA5_c33270).
- L-Histidine <=> Hercynine. L-Histidine + 3 S-Adenosyl-L-methionine + H+ <=> Hercynine + 3 S-Adenosyl-L-homocysteine (R01169, EC 2.1.1.44). Catalysed by L-histidine Nalpha-methyltransferase: OCA5_c25320.
- UDP-2-acetamido-2-deoxy-alpha-D-ribo-hex-3-uluronate <=> UDP-2-acetamido-3-amino-2,3-dideoxy-alpha-D-glucuronate. UDP-2-acetamido-2-deoxy-alpha-D-ribo-hex-3-uluronate + L-Glutamate <=> UDP-2-acetamido-3-amino-2,3-dideoxy-alpha-D-glucuronate + 2-Oxoglutarate (R10141, EC 2.6.1.98). Catalysed by UDP-2-acetamido-2-deoxy-ribo-hexuluronate aminotransferase: OCA5_c26360.
- 1D-myo-Inositol 3-phosphate <=> myo-Inositol. 1D-myo-Inositol 3-phosphate + H2O <=> myo-Inositol + Orthophosphate (R01187, EC 3.1.3.25). Catalysed by myo-inositol-1(or 4)-monophosphatase: suhB (OCA5_c08010), OCA5_c08600.
- gamma-L-Glutamylputrescine <=> gamma-Glutamyl-gamma-aminobutyraldehyde. gamma-L-Glutamylputrescine + H2O + Oxygen <=> gamma-Glutamyl-gamma-aminobutyraldehyde + Ammonia + Hydrogen peroxide (R07415, EC 1.4.3.-). Catalysed by gamma-glutamylputrescine oxidase: OCA5_c26110.
- UDP-alpha-D-galactose <=> UDP-glucose. UDP-glucose <=> UDP-alpha-D-galactose (R00291, EC 5.1.3.2). Catalysed by UDP-glucose 4-epimerase: galE (OCA5_c26470).
- 2-Oxo-2,3-dihydrofuran-5-acetate <=> 3-Oxoadipate. 2-Oxo-2,3-dihydrofuran-5-acetate + H2O <=> 3-Oxoadipate (R02991, EC 3.1.1.24). Catalysed by 3-oxoadipate enol-lactonase: OCA5_c25060.
- 1-Acyl-sn-glycerol 3-phosphate <=> Phosphatidate. Phosphatidate + CoA <=> 1-Acyl-sn-glycerol 3-phosphate + Acyl-CoA (R02241, EC 2.3.1.51). Catalysed by 1-acyl-sn-glycerol-3-phosphate acyltransferase: OCA5_c31830.
- 2,5-Dioxopentanoate <=> 2-Oxoglutarate. 2,5-Dioxopentanoate + NADP+ + H2O <=> 2-Oxoglutarate + NADPH + H+ (R00264, EC 1.2.1.3). Catalysed by aldehyde dehydrogenase (NAD+): dhaS.
- 3-(Methylthio)propanoyl-CoA <=> 3-(Methylthio)acryloyl-CoA. 3-(Methylthio)propanoyl-CoA + Acceptor <=> 3-(Methylthio)acryloyl-CoA + Reduced acceptor (R11130, EC 1.3.99.41). Catalysed by 3-(methylsulfanyl)propanoyl-CoA dehydrogenase: mmgC (OCA5_c11900).
- Prephenate <=> Phenylpyruvate. Prephenate <=> Phenylpyruvate + H2O + CO2 (R01373, EC 4.2.1.51). Catalysed by prephenate dehydratase: pheA (OCA5_c06960).
- Phenylpyruvate <=> L-Phenylalanine. L-Phenylalanine + 2-Oxoglutarate <=> Phenylpyruvate + L-Glutamate (R00694, EC 2.6.1.1, 2.6.1.9). Catalysed by aspartate aminotransferase: aatA; histidinol-phosphate aminotransferase: hisC.
- Prephenate <=> 3-(4-Hydroxyphenyl)pyruvate. Prephenate + NAD+ <=> 3-(4-Hydroxyphenyl)pyruvate + CO2 + NADH + H+ (R01728, EC 1.3.1.12). Catalysed by cyclohexadieny/prephenate dehydrogenase: tyrC (OCA5_c31800).
- Succinate semialdehyde <=> Succinate. Succinate semialdehyde + NAD+ + H2O <=> Succinate + NADH + H+ (R00713, EC 1.2.1.16). Catalysed by succinate-semialdehyde dehydrogenase / glutarate-semialdehyde dehydrogenase: gabD.
- Succinate semialdehyde <=> Succinate. Succinate semialdehyde + NADP+ + H2O <=> Succinate + NADPH + H+ (R00714, EC 1.2.1.16, 1.2.1.79). Catalysed by succinate-semialdehyde dehydrogenase / glutarate-semialdehyde dehydrogenase: gabD.
- L-Arogenate <=> L-Tyrosine. L-Arogenate + NAD+ <=> L-Tyrosine + CO2 + NADH + H+ (R00732, EC 1.3.1.43). Catalysed by cyclohexadieny/prephenate dehydrogenase: tyrC.
- Toluene <=> Benzyl alcohol. Benzyl alcohol + 2 Oxidized ferredoxin + H2O <=> Toluene + Oxygen + 2 Reduced ferredoxin + 2 H+ (R02550, EC 1.14.15.26, 1.14.13.-). Catalysed by toluene monooxygenase electron transfer component: OCA5_c12870.
- L-Arogenate <=> L-Phenylalanine. L-Arogenate <=> L-Phenylalanine + H2O + CO2 (R00691, EC 4.2.1.51). Catalysed by prephenate dehydratase: pheA.
- GDP-4-amino-4,6-dideoxy-alpha-D-mannose <=> GDP-4-acetamido-4,6-dideoxy-alpha-D-mannose. Acetyl-CoA + GDP-4-amino-4,6-dideoxy-alpha-D-mannose <=> CoA + GDP-4-acetamido-4,6-dideoxy-alpha-D-mannose (R10514, EC 2.3.1.227). Catalysed by GDP-perosamine N-acetyltransferase: OCA5_c14770.
- L-Ornithine <=> Putrescine. L-Ornithine <=> Putrescine + CO2 (R00670, EC 4.1.1.17). Catalysed by ornithine decarboxylase: ldc (OCA5_c30380).
- Nitrate <=> Nitrite. Nitrate + Hydroquinone <=> Nitrite + Quinone + H2O (R09497, EC 1.7.5.1). Catalysed by nitrate reductase / nitrite oxidoreductase, alpha subunit: narG; nitrate reductase / nitrite oxidoreductase, beta subunit: narH; nitrate reductase gamma subunit: narI.
- Hexadecanoic acid <=> Palmitoyl-CoA. ATP + Hexadecanoic acid + CoA <=> AMP + Palmitoyl-CoA + Diphosphate (R01280, EC 6.2.1.3). Catalysed by long-chain-fatty-acid---CoA ligase: fadD (OCA5_c07430), lcfB3 (OCA5_c12970), lcfB4 (OCA5_c26680).
- Ubiquinone + NADH + H+ => Ubiquinol + NAD+. Ubiquinone + NADH + H+ + 4 H+ <=> Ubiquinol + NAD+ + 4 H+ (R11945, EC 7.1.1.2). Catalysed by NADH-quinone oxidoreductase subunit A: nuoA (OCA5_c20990); NADH-quinone oxidoreductase subunit B: nuoB (OCA5_c20980); NADH-quinone oxidoreductase subunit C: nuoC (OCA5_c20970); NADH-quinone oxidoreductase subunit D: nuoD (OCA5_c20950); NADH-quinone oxidoreductase subunit E: nuoE (OCA5_c20940); NADH-quinone oxidoreductase subunit F: nuoF2 (OCA5_c20930), nuoF3 (OCA5_c26860); NADH-quinone oxidoreductase subunit G: nuoG (OCA5_c20920); NADH-quinone oxidoreductase subunit H: nuoH (OCA5_c20910); NADH-quinone oxidoreductase subunit I: nuoI (OCA5_c20900); NADH-quinone oxidoreductase subunit J: nuoJ (OCA5_c20890); NADH-quinone oxidoreductase subunit K: nuoK (OCA5_c20880); NADH-quinone oxidoreductase subunit L: nuoL (OCA5_c20870); NADH-quinone oxidoreductase subunit M: nuoM (OCA5_c20860); NADH-quinone oxidoreductase subunit N: nuoN (OCA5_c20850).
- D-Ribose 5-phosphate <=> 5-Phospho-alpha-D-ribose 1-diphosphate. ATP + D-Ribose 5-phosphate <=> AMP + 5-Phospho-alpha-D-ribose 1-diphosphate (R01049, EC 2.7.6.1). Catalysed by ribose-phosphate pyrophosphokinase: prs (OCA5_c09120).
- Thiosulfate <=> Sulfate. Thiosulfate + 5 H2O + 8 Ferricytochrome c <=> 2 Sulfate + 8 Ferrocytochrome c + 10 H+ (R10151). Catalysed by L-cysteine S-thiosulfotransferase: OCA5_c27830; L-cysteine S-thiosulfotransferase: OCA5_c27860; S-sulfosulfanyl-L-cysteine sulfohydrolase: soxB (OCA5_c27810); sulfane dehydrogenase subunit SoxC: sox (OCA5_c27880); sulfur-oxidizing protein SoxY: OCA5_c27850; sulfur-oxidizing protein SoxZ: soxZ1 (OCA5_c27840), soxZ2 (OCA5_c27910); S-disulfanyl-L-cysteine oxidoreductase SoxD: OCA5_c27870.
- 2-Oxoadipate <=> Glutaryl-CoA. 2-Oxoadipate + CoA + NAD+ <=> Glutaryl-CoA + CO2 + NADH + H+ (R01933, EC 1.2.1.-). Catalysed by dihydrolipoyl dehydrogenase: lpd1, lpd2; 2-oxoglutarate dehydrogenase E2 component (dihydrolipoamide succinyltransferase): sucB.
- 6-Deoxy-6-sulfo-D-fructose <=> 6-Deoxy-6-sulfo-D-fructose 1-phosphate. ATP + 6-Deoxy-6-sulfo-D-fructose <=> ADP + 6-Deoxy-6-sulfo-D-fructose 1-phosphate (R10970, EC 2.7.1.184). Catalysed by sulfofructose kinase: OCA5_c05930.
- Malonyl-[acyl-carrier protein] + Hexadecanoyl-[acp] <=> 3-Oxostearoyl-[acp]. Hexadecanoyl-[acp] + Malonyl-[acyl-carrier protein] <=> 3-Oxostearoyl-[acp] + Acyl-carrier protein + CO2 (R07762, EC 2.3.1.179, 2.3.1.41). Catalysed by 3-oxoacyl-[acyl-carrier-protein] synthase I: fabB; 3-oxoacyl-[acyl-carrier-protein] synthase II: fabF1, OCA5_c15570, fabF2, fabF3.
- 3-Oxostearoyl-[acp] <=> (3R)-3-Hydroxyoctadecanoyl-[acyl-carrier protein]. 3-Oxostearoyl-[acp] + NADPH + H+ <=> (3R)-3-Hydroxyoctadecanoyl-[acyl-carrier protein] + NADP+ (R07763, EC 1.1.1.100). Catalysed by 3-oxoacyl-[acyl-carrier protein] reductase: OCA5_c10020, fabG.
- (3R)-3-Hydroxyoctadecanoyl-[acyl-carrier protein] <=> (2E)-Octadecenoyl-[acp]. (3R)-3-Hydroxyoctadecanoyl-[acyl-carrier protein] <=> (2E)-Octadecenoyl-[acp] + H2O (R07764, EC 2.3.1.-, 4.2.1.-). Catalysed by 3-hydroxyacyl-[acyl-carrier-protein] dehydratase: fabA, fabZ.
- (2E)-Octadecenoyl-[acp] <=> Octadecanoyl-[acyl-carrier protein]. (2E)-Octadecenoyl-[acp] + NADH + H+ <=> Octadecanoyl-[acyl-carrier protein] + NAD+ (R07765, EC 1.3.1.9). Catalysed by enoyl-[acyl-carrier protein] reductase I: fabI1, fabI2, fabI3.
- Retinol <=> Retinal. Retinol + NAD+ <=> Retinal + NADH + H+ (R02124, EC 1.1.1.1). Catalysed by S-(hydroxymethyl)glutathione dehydrogenase / alcohol dehydrogenase: OCA5_c12230, adhI (OCA5_c22750); alcohol dehydrogenase, propanol-preferring: adh1 (OCA5_c12500), adh2 (OCA5_c16840).
- CoA <=> Acyl-carrier protein. CoA + Apo-[acyl-carrier protein] <=> Adenosine 3',5'-bisphosphate + Acyl-carrier protein (R01625, EC 2.7.8.7). Catalysed by holo-[acyl-carrier protein] synthase: acpS (OCA5_c21770).
- Pantetheine 4'-phosphate <=> Dephospho-CoA. Dephospho-CoA + H2O <=> Pantetheine 4'-phosphate + AMP (R03036, EC 3.6.1.9). Catalysed by nucleoside triphosphate diphosphatase: mazG (OCA5_c19260).
- Acetyl-CoA <=> Malonyl-CoA. Malonyl-CoA <=> Acetyl-CoA + CO2 (R00233, EC 4.1.1.9). Catalysed by malonyl-CoA decarboxylase: OCA5_c00070, OCA5_c12700.
- Acetoacetyl-CoA <=> Acetoacetate. Succinyl-CoA + Acetoacetate <=> Succinate + Acetoacetyl-CoA (R00410, EC 2.8.3.5). Catalysed by 3-oxoacid CoA-transferase subunit A: ipsI (OCA5_c28500); 3-oxoacid CoA-transferase subunit B: ipsJ (OCA5_c28490).
- Acetoacetyl-CoA <=> (S)-3-Hydroxybutanoyl-CoA. (S)-3-Hydroxybutanoyl-CoA + NADP+ <=> Acetoacetyl-CoA + NADPH + H+ (R01976, EC 1.1.1.157). Catalysed by 3-hydroxybutyryl-CoA dehydrogenase: hbdA.
- (S)-3-Hydroxybutanoyl-CoA <=> (R)-3-Hydroxybutanoyl-CoA (R03276, EC 5.1.2.3). Catalysed by 3-hydroxyacyl-CoA dehydrogenase / enoyl-CoA hydratase / 3-hydroxybutyryl-CoA epimerase: fadJ.
- (R)-3-Hydroxybutanoyl-CoA <=> Poly-beta-hydroxybutyrate. n (R)-3-Hydroxybutanoyl-CoA <=> Poly-beta-hydroxybutyrate + n CoA (R04254, EC 2.3.1.304). Catalysed by poly[(R)-3-hydroxyalkanoate] polymerase subunit PhaC: phbC (OCA5_c20130), phaC2 (OCA5_c30890).
- Poly-beta-hydroxybutyrate <=> (R)-3-((R)-3-Hydroxybutanoyloxy)butanoate. Poly-beta-hydroxybutyrate + H2O <=> Poly[(R)-3-hydroxybutanoate]x + (R)-3-((R)-3-Hydroxybutanoyloxy)butanoate (R05118, EC 3.1.1.75). Catalysed by poly(3-hydroxybutyrate) depolymerase: phaZ (OCA5_c03790).
- 3-Oxopropanoate <=> beta-Alanine. L-Alanine + 3-Oxopropanoate <=> Pyruvate + beta-Alanine (R00907, EC 2.6.1.18). Catalysed by beta-alanine--pyruvate transaminase: OCA5_c08870.
- Propanoyl-CoA <=> Propanoyl phosphate. Propanoyl-CoA + Orthophosphate <=> Propanoyl phosphate + CoA (R00921, EC 2.3.1.8). Catalysed by phosphate acetyltransferase: OCA5_c13270, pta.
- Methylmalonate <=> (R)-Methylmalonyl-CoA. Methylmalonate + CoA + ATP <=> (R)-Methylmalonyl-CoA + AMP + Diphosphate (R03383, EC 6.2.1.-). Catalysed by malonyl-CoA/methylmalonyl-CoA synthetase: lcfB1 (OCA5_c02360).
- Propanoyl-CoA <=> 2-Methylacetoacetyl-CoA. Propanoyl-CoA + Acetyl-CoA <=> CoA + 2-Methylacetoacetyl-CoA (R00927, EC 2.3.1.16). Catalysed by acetyl-CoA acyltransferase: fadA1.
- 2,5-Dichloro-4-oxohex-2-enedioate <=> 2,5-Dichloro-carboxymethylenebut-2-en-4-olide. 2,5-Dichloro-carboxymethylenebut-2-en-4-olide + H2O <=> 2,5-Dichloro-4-oxohex-2-enedioate (R06835, EC 3.1.1.45). Catalysed by carboxymethylenebutenolidase: OCA5_c10360.
- L-Glutamate <=> L-Glutamine. L-Glutamine + H2O <=> L-Glutamate + Ammonia (R00256, EC 3.5.1.2, 6.3.5.5). Catalysed by carbamoyl-phosphate synthase large subunit: carB; carbamoyl-phosphate synthase small subunit: carA; phosphoribosylformylglycinamidine synthase subunit PurQ / glutaminase: purQ.
- L-Glutamate <=> D-Glutamate (R00260, EC 5.1.1.3). Catalysed by glutamate racemase: murI (OCA5_c25280).
- 2-Oxoglutarate <=> L-Glutamate. 2 L-Glutamate + NADP+ <=> L-Glutamine + 2-Oxoglutarate + NADPH + H+ (R00114, EC 1.4.1.13). Catalysed by glutamate synthase (NADPH) large chain: gltB; glutamate synthase (NADPH) small chain: gltD.
- L-Glutamate <=> (S)-1-Pyrroline-5-carboxylate. (S)-1-Pyrroline-5-carboxylate + NAD+ + 2 H2O <=> L-Glutamate + NADH + H+ (R00707, EC 1.2.1.88). Catalysed by RHH-type transcriptional regulator, proline utilization regulon repressor / proline dehydrogenase / delta 1-pyrroline-5-carboxylate dehydrogenase: putA.
- Glyoxylate <=> 2-Hydroxy-3-oxopropanoate. 2 Glyoxylate <=> 2-Hydroxy-3-oxopropanoate + CO2 (R00013, EC 4.1.1.47). Catalysed by tartronate-semialdehyde synthase: gcl (OCA5_c14990).
- (4R)-4-Hydroxy-2-oxoglutarate <=> L-erythro-4-Hydroxyglutamate. L-erythro-4-Hydroxyglutamate + 2-Oxoglutarate <=> (4R)-4-Hydroxy-2-oxoglutarate + L-Glutamate (R05052, EC 2.6.1.1). Catalysed by aspartate aminotransferase: aatA.
- L-erythro-4-Hydroxyglutamate <=> L-1-Pyrroline-3-hydroxy-5-carboxylate. L-1-Pyrroline-3-hydroxy-5-carboxylate + NAD+ + 2 H2O <=> L-erythro-4-Hydroxyglutamate + NADH + H+ (R04444, EC 1.2.1.88). Catalysed by RHH-type transcriptional regulator, proline utilization regulon repressor / proline dehydrogenase / delta 1-pyrroline-5-carboxylate dehydrogenase: putA.
- L-erythro-4-Hydroxyglutamate <=> L-1-Pyrroline-3-hydroxy-5-carboxylate. L-1-Pyrroline-3-hydroxy-5-carboxylate + NADP+ + 2 H2O <=> L-erythro-4-Hydroxyglutamate + NADPH + H+ (R04445, EC 1.2.1.88). Catalysed by RHH-type transcriptional regulator, proline utilization regulon repressor / proline dehydrogenase / delta 1-pyrroline-5-carboxylate dehydrogenase: putA.
- L-erythro-4-Hydroxyglutamate <=> L-4-Hydroxyglutamate semialdehyde. L-erythro-4-Hydroxyglutamate + NADH + H+ <=> L-4-Hydroxyglutamate semialdehyde + NAD+ + H2O (R05051, EC 1.2.1.88). Catalysed by RHH-type transcriptional regulator, proline utilization regulon repressor / proline dehydrogenase / delta 1-pyrroline-5-carboxylate dehydrogenase: putA.
- (4R)-4-Hydroxy-2-oxoglutarate <=> L-erythro-4-Hydroxyglutamate. D-Aspartate + (4R)-4-Hydroxy-2-oxoglutarate <=> Oxaloacetate + L-erythro-4-Hydroxyglutamate (R05053, EC 2.6.1.21). Catalysed by D-alanine transaminase: dat (OCA5_c19290).
- Glyoxylate <=> Glycolate. Glycolate + Acceptor <=> Glyoxylate + Reduced acceptor (R00476, EC 1.1.99.14). Catalysed by glycolate dehydrogenase FAD-linked subunit: glcD1; glycolate dehydrogenase FAD-binding subunit: glcE; glycolate dehydrogenase iron-sulfur subunit: glcF.
- L-Serine + Glyoxylate <=> Glycine + Hydroxypyruvate. L-Serine + Pyruvate <=> Hydroxypyruvate + L-Alanine (R00585, EC 2.6.1.51). Catalysed by alanine-glyoxylate transaminase / serine-glyoxylate transaminase / serine-pyruvate transaminase: sgaA1, sgaA2.
- Hydroxypyruvate <=> 2-Hydroxy-3-oxopropanoate (R01394, EC 5.3.1.22). Catalysed by hydroxypyruvate isomerase: OCA5_c15000.
- D-Threonine <=> Glycine. D-Threonine <=> Glycine + Acetaldehyde (R08195, EC 4.1.2.42). Catalysed by D-threonine aldolase: OCA5_c13700.
- alpha-Aminopropiononitrile <=> Alanine. alpha-Aminopropiononitrile + 2 H2O <=> Alanine + Ammonia (R03542, EC 3.5.5.1). Catalysed by nitrilase: OCA5_c12710.
- gamma-Amino-gamma-cyanobutanoate <=> Glutamate. gamma-Amino-gamma-cyanobutanoate + 2 H2O <=> Glutamate + Ammonia (R01887, EC 3.5.5.1). Catalysed by nitrilase: OCA5_c12710.
- Pyruvate <=> (S)-Lactate. (S)-Lactate + 2 Ferricytochrome c <=> Pyruvate + 2 Ferrocytochrome c + 2 H+ (R00196, EC 1.1.2.3). Catalysed by L-lactate dehydrogenase (cytochrome): lldD (OCA5_c09420).
- Acetate <=> Acetyl adenylate. ATP + Acetate <=> Diphosphate + Acetyl adenylate (R00316, EC 6.2.1.1). Catalysed by acetyl-CoA synthetase: acsA.
- Acetyl adenylate <=> Acetyl-CoA. Acetyl adenylate + CoA <=> AMP + Acetyl-CoA (R00236, EC 6.2.1.1). Catalysed by acetyl-CoA synthetase: acsA.
- Acetaldehyde <=> Acetate. Acetaldehyde + NAD+ + H2O <=> Acetate + NADH + H+ (R00710, EC 1.2.1.3). Catalysed by aldehyde dehydrogenase (NAD+): dhaS.
- Phosphonoacetate <=> Acetate. Phosphonoacetate + H2O <=> Acetate + Orthophosphate (R00318, EC 3.11.1.2). Catalysed by phosphonoacetate hydrolase: OCA5_c12270.
- alpha-D-Ribose 1,2-cyclic phosphate 5-phosphate <=> D-Ribose 1,5-bisphosphate. alpha-D-Ribose 1,2-cyclic phosphate 5-phosphate + H2O <=> D-Ribose 1,5-bisphosphate (R10205, EC 3.1.4.55). Catalysed by phosphoribosyl 1,2-cyclic phosphate phosphodiesterase: OCA5_c19060.
- Pyruvate <=> (R)-Lactate. (R)-Lactate + 2 Ferricytochrome c <=> Pyruvate + 2 Ferrocytochrome c + 2 H+ (R00197, EC 1.1.2.4). Catalysed by D-lactate dehydrogenase (cytochrome): dld (OCA5_c27030).
- Acetyl phosphate <=> Acetate. Acetyl phosphate + H2O <=> Acetate + Orthophosphate (R00317, EC 3.6.1.7). Catalysed by acylphosphatase: OCA5_c22700.
- Pyruvate <=> Acetyl-CoA. Pyruvate + CoA + NAD+ <=> Acetyl-CoA + CO2 + NADH + H+ (R00209, EC 1.2.1.104). Catalysed by pyruvate dehydrogenase E1 component subunit alpha: pdhA (OCA5_c17470); pyruvate dehydrogenase E1 component subunit beta: pdhB (OCA5_c17480); pyruvate dehydrogenase E1 component: OCA5_c10070; dihydrolipoyl dehydrogenase: lpd1, lpd2; pyruvate dehydrogenase E2 component (dihydrolipoyllysine-residue acetyltransferase): pdhC (OCA5_c17490).
- Pyruvate <=> L-Cysteine. L-Cysteine + H2O <=> Hydrogen sulfide + Pyruvate + Ammonia (R00782, EC 4.4.1.13). Catalysed by cysteine-S-conjugate beta-lyase: metC.
- L-Cystine <=> Thiocysteine. L-Cystine + H2O <=> Pyruvate + Ammonia + Thiocysteine (R02408, EC 4.4.1.13). Catalysed by cysteine-S-conjugate beta-lyase: metC.
- L-Cysteate <=> 3-Sulfopyruvate. L-Cysteate + 2-Oxoglutarate <=> 3-Sulfopyruvate + L-Glutamate (R02433, EC 2.6.1.1). Catalysed by aspartate aminotransferase: aatA.
- Pyruvate <=> D-Alanine. D-Alanine + 2-Oxoglutarate <=> Pyruvate + D-Glutamate (R01148, EC 2.6.1.21). Catalysed by D-alanine transaminase: dat.
- D-Alanine <=> D-Alanyl-D-alanine. ATP + 2 D-Alanine <=> ADP + Orthophosphate + D-Alanyl-D-alanine (R01150, EC 6.3.2.4). Catalysed by D-alanine-D-alanine ligase: ddl (OCA5_c27220).
- Pyruvate <=> D-Alanine. D-Amino acid + Pyruvate <=> 2-Oxo acid + D-Alanine (R01344, EC 2.6.1.21). Catalysed by D-alanine transaminase: dat.
- Pyruvate <=> Mercaptopyruvate. Mercaptopyruvate + Thioredoxin <=> Hydrogen sulfide + Pyruvate + Thioredoxin disulfide (R03105, EC 2.8.1.2). Catalysed by thiosulfate/3-mercaptopyruvate sulfurtransferase: sseA (OCA5_c10430), cysA2 (OCA5_c33940).
- 3-Sulfinylpyruvate <=> 3-Sulfino-L-alanine. 3-Sulfino-L-alanine + 2-Oxoglutarate <=> 3-Sulfinylpyruvate + L-Glutamate (R02619, EC 2.6.1.1). Catalysed by aspartate aminotransferase: aatA.
- L-Cysteine + [Enzyme]-cysteine <=> [Enzyme]-S-sulfanylcysteine. [Enzyme]-cysteine + L-Cysteine <=> [Enzyme]-S-sulfanylcysteine + L-Alanine (R07460, EC 2.8.1.7). Catalysed by cysteine desulfurase: nifS (OCA5_c20270).
- Sulfoacetaldehyde <=> Acetyl phosphate. Sulfoacetaldehyde + Orthophosphate <=> Acetyl phosphate + Sulfite (R05651, EC 2.3.3.15). Catalysed by sulfoacetaldehyde acetyltransferase: OCA5_c13290.
- Mercaptopyruvate <=> L-Cysteine. L-Cysteine + 2-Oxoglutarate <=> Mercaptopyruvate + Glutamate (R00896, EC 2.6.1.1). Catalysed by aspartate aminotransferase: aatA.
- Phosphoenolpyruvate <=> Pyruvate. Nucleoside triphosphate + Pyruvate <=> NDP + Phosphoenolpyruvate (R02320, EC 2.7.1.40). Catalysed by pyruvate kinase: ttuE, pyk.
- Phosphoenolpyruvate <=> Enolpyruvoyl-2-diphospho-5'-guanosine. Phosphoenolpyruvate + GTP <=> Enolpyruvoyl-2-diphospho-5'-guanosine + Diphosphate (R12646, EC 2.7.7.105). Catalysed by 2-phospho-L-lactate/phosphoenolpyruvate guanylyltransferase: OCA5_c29520.
- Enolpyruvoyl-2-diphospho-5'-guanosine <=> Dehydro coenzyme F420-0. Enolpyruvoyl-2-diphospho-5'-guanosine + 7,8-Didemethyl-8-hydroxy-5-deazariboflavin <=> GMP + Dehydro coenzyme F420-0 (R12648, EC 2.7.8.28). Catalysed by LPPG:FO 2-phospho-L-lactate transferase: cofD.
